Amino Acid Metabolism in Bacteroides thetaiotaomicron VPI-5482
Subsystem of BTH_iAH991_w_gprs_copy (wbryant/incognito), a genome-scale metabolic model of Bacteroides thetaiotaomicron VPI-5482. It holds 4 reactions and 2 genes.
The model file names no subsystems; reactions are grouped by the subsystem or pathway that their identifiers have in BiGG, VMH, KEGG or MetaCyc, so a group may be only a fragment of its pathway.

- NADPH + L-Aspartate 4-semialdehyde + Putrescine <=> H2O + NADP+ + Carboxyspermidine in the cytoplasm. carboxyspermidine:NADP+ oxidoreductase (EC 1.5.1.43), no gene assigned.
- 2 H+ + Carboxyspermidine => CO2 + Spermidine in the cytoplasm. carboxyspermidine decarboxylase (EC 4.1.1, 4.1.1.96), encoded by BT_0674.
- D-Ribulose 5-phosphate + L-Glutamine + Glyceraldehyde 3-phosphate => 3 H2O + H+ + L-Glutamate + phosphate + Pyridoxal 5'-phosphate in the cytoplasm. Pyridoxine biosynthesis glutamine amidotransferase, no gene assigned.
- H2O + NAD+ + L-Glutamate 5-semialdehyde => 2 H+ + L-Glutamate + NADH in the cytoplasm. puta3 (EC 1.2.1.88, 1.5.1.12), encoded by BT_3115.

Genes: BT_0674, BT_3115